One subsystem of AGORA2 Cutibacterium acnes HL059PA1, a genome-scale metabolic model of Cutibacterium acnes HL059PA1, version 2.01: 13 reactions and 21 genes.

reaction | equation | compartment | EC | gene rule | PMID
Amide hydrolase | Amide + H2O <-> R total + Ammonium | cytosol | - | WP_002517003.1 | -
cyclic 2,3-diphosphoglycerate synthase | 2,3-bisphosphonato-D-glycerate(5-) + ATP + H+ <-> ADP + Cyclic 2,3-bisphospho-D-glycerate + phosphate | cytosol | - | HMPREF9589_RS02625 or WP_002518734.1 | -
D-Glyceraldehyde 3-phosphate phosphatase | L-arginine + Glyceraldehyde 3-phosphate <-> H+ + L-N2-(2-Carboxyethyl)arginine + phosphate | cytosol | - | WP_002517919.1 or HMPREF9589_RS07110 | -
Carboxylic Acid Dissociation | CO2 + H2O <-> H+ + Bicarbonate | cytosol | 4.2.1.1 | WP_002520361.1 or WP_002524512.1 | -
Peptidylproline Cis-Trans-Isomerase | Peptidylproline-(Omega=0) <-> Peptidylproline-(Omega=180) | cytosol | 5.2.1.8 | WP_074323604.1 or WP_002525657.1 | -
alcohol:NAD+ oxidoreductase | 2-Hydroxymethylnaphthalene + NAD+ <-> 2-Naphthaldehyde + H+ + NADH | cytosol | - | HMPREF9589_RS04170 or HMPREF9589_RS06350 or HMPREF9589_RS10140 or WP_002520084.1 or HMPREF9589_RS01735 or WP_002515577.1 | -
alcohol:NAD+ oxidoreductase | 1-Hydroxymethylnaphthalene + NAD+ <-> 1-Naphthaldehyde + H+ + NADH | cytosol | - | HMPREF9589_RS04170 or HMPREF9589_RS06350 or HMPREF9589_RS10140 or WP_002520084.1 or HMPREF9589_RS01735 or WP_002515577.1 | -
NAD+:peptide-diphthamide N-(ADP-D-ribosyl)transferase | NAD+ + Peptide diphthamide <-> H+ + Nicotinamide + Peptide N-(ADP-D-ribosyl)diphthamide | cytosol | - | HMPREF9589_RS07760 or WP_002516498.1 | -
primary_alcohol:NAD+ oxidoreductase | Primary alcohol + NAD+ <-> Aldehyde + H+ + NADH | cytosol | - | HMPREF9589_RS06350 or HMPREF9589_RS04170 or HMPREF9589_RS01735 or WP_002520084.1 or WP_002515577.1 or HMPREF9589_RS10140 | -
[Acetyl-CoA carboxylase] phosphate phosphohydrolase | [Acetyl-CoA carboxylase] phosphate + H2O <-> [Acetyl-CoA carboxylase] + H+ + phosphate | cytosol | - | WP_002514537.1 | -
Peroxidase (Multiple Substrates) | Hydrogen peroxide + methanol -> formaldehyde + 2 H2O | cytosol | 1.11.1.21, 1.11.1.6, 1.11.1.7 | HMPREF9589_RS03810 or WP_002524601.1 | -
Secondary_alcohol:NAD+ oxidoreductase | Secondary alcohol + NAD+ <-> H+ + Ketone + NADH | cytosol | - | WP_002520084.1 or HMPREF9589_RS01735 or WP_002515577.1 or HMPREF9589_RS10140 or HMPREF9589_RS06350 or HMPREF9589_RS04170 | -
S-Adenosyl-L-methionine:tRNA-uridine 3-(3-amino-3-carboxypropyl)transferase | tRNA-Uridine + S-Adenosyl-L-methionine <-> 5-Methylthioadenosine + 5 H+ + tRNA 3-(3-amino-3-carboxypropyl)-uridine | cytosol | - | HMPREF9589_RS04755 | -

Genes: WP_002517003.1, HMPREF9589_RS02625, WP_002518734.1, WP_002517919.1, HMPREF9589_RS07110, WP_002520361.1, WP_002524512.1, WP_074323604.1, WP_002525657.1, HMPREF9589_RS04170, HMPREF9589_RS06350, HMPREF9589_RS10140, WP_002520084.1, HMPREF9589_RS01735, WP_002515577.1, HMPREF9589_RS07760, WP_002516498.1, WP_002514537.1, HMPREF9589_RS03810, WP_002524601.1, HMPREF9589_RS04755

Subsystem: Miscellaneous